One subsystem of Path2Models BMID000000141829, a genome-scale metabolic model of Proteus mirabilis (strain HI4320): 6 reactions and 4 genes.
The model assigns no subsystems; reactions are grouped by the KEGG pathway of their KEGG reaction, so a group may be only a fragment of its pathway. Arrows are two-way because the pipeline did not curate directions.

1. R07771, EC 2.7.7.63
   AMP + a [lipoyl-carrier protein] N6-lipoyl-L-lysine <-> lipoyl-AMP(1-) + apoprotein  (intracellular)
   Genes: lplA [PMI1051]

2. ATP:lipoate adenylyltransferase, EC 2.7.7.63
   H(+) + lipoate + ATP <-> diphosphate(3-) + lipoyl-AMP(1-)  (intracellular)
   Genes: lplA [PMI1051] or MetaCyc_GJIW_1064_MONOMER

3. lipoyl-[acp]:protein N6-lipoyltransferase, EC 2.3.1.181
   holo-[acyl-carrier protein] + a [lipoyl-carrier protein] N6-lipoyl-L-lysine <-> Lipoyl-[acp] + apoprotein  (intracellular)
   Genes: lipB [PMI0421]

4. octanoyl-[acp]:sulfur sulfurtransferase, EC 2.8.1.8
   2 5'-deoxyadenosine + 2 L-methionine zwitterion + Lipoyl-[acp] <-> 2 S-adenosyl-L-methionine + 2 a sulfur acceptor + octanoyl-[acyl-carrier protein]  (intracellular)
   Genes: lipA [PMI0420]

5. protein N6-(octanoyl)lysine:sulfur sulfurtransferase, EC 2.8.1.8
   2 5'-deoxyadenosine + 2 L-methionine zwitterion + a [lipoyl-carrier protein] N6-lipoyl-L-lysine <-> 2 S-adenosyl-L-methionine + Protein N6-(octanoyl)lysine + 2 a sulfur acceptor  (intracellular)
   Genes: lipA [PMI0420]

6. octanoyl-[acp]:protein N6-octanoyltransferase, EC 2.3.1.181
   apoprotein + octanoyl-[acyl-carrier protein] <-> Protein N6-(octanoyl)lysine + holo-[acyl-carrier protein]  (intracellular)
   Genes: lipB [PMI0421]

Genes: lipA, lipB, lplA, MetaCyc_GJIW_1064_MONOMER

Subsystem: Lipoic acid metabolism